Path2Models BMID000000142456: Lipoic acid metabolism
Organism: Pseudomonas stutzeri (strain DSM 4166 / CMT.9.A)
4 reactions and 2 genes.
The model assigns no subsystems; reactions are grouped by the KEGG pathway of their KEGG reaction, so a group may be only a fragment of its pathway. Arrows are two-way because the pipeline did not curate directions.

1. protein N6-(octanoyl)lysine:sulfur sulfurtransferase (MNXR60506_i), EC 2.8.1.8
   2 5'-deoxyadenosine + 2 L-methionine zwitterion + a [lipoyl-carrier protein] N6-lipoyl-L-lysine <-> 2 S-adenosyl-L-methionine + Protein N6-(octanoyl)lysine + 2 a sulfur acceptor  (intracellular)
   Genes: PSTAA_3857

2. octanoyl-[acp]:protein N6-octanoyltransferase (MNXR48828_i), EC 2.3.1.181
   apoprotein + octanoyl-[acyl-carrier protein] <-> Protein N6-(octanoyl)lysine + holo-[acyl-carrier protein]  (intracellular)
   Genes: PSTAA_3858

3. lipoyl-[acp]:protein N6-lipoyltransferase (MNXR60508_i), EC 2.3.1.181
   holo-[acyl-carrier protein] + a [lipoyl-carrier protein] N6-lipoyl-L-lysine <-> Lipoyl-[acp] + apoprotein  (intracellular)
   Genes: PSTAA_3858

4. octanoyl-[acp]:sulfur sulfurtransferase (MNXR60507_i), EC 2.8.1.8
   2 5'-deoxyadenosine + 2 L-methionine zwitterion + Lipoyl-[acp] <-> 2 S-adenosyl-L-methionine + 2 a sulfur acceptor + octanoyl-[acyl-carrier protein]  (intracellular)
   Genes: PSTAA_3857